One subsystem of Rectum.out.p_ctg.gfa.seq.fa.len.linear.fa.bin.1282 (ParkinsonLab/ChickenGIT_modeling), a genome-scale metabolic model of an organism or community that the file does not name: 8 reactions and 2 genes.
The model file names no subsystems; reactions are grouped by the subsystem or pathway that their identifiers have in BiGG, VMH, KEGG or MetaCyc, so a group may be only a fragment of its pathway.

1. UDPglucose 4-epimerase, EC 5.1.3.2
   UDP-glucose <-> UDP-galactose  (cytosol)
   Genes: Rectum_out_p_ctg_gfa_seq_fa_len_linear_f_1142192_1143178

2. UDP-N-acetyl-D-glucosamine 4-epimerase, EC 5.1.3.7
   UDP-N-acetylglucosamine <-> UDP-N-acetyl-D-galactosamine  (cytosol)
   Genes: Rectum_out_p_ctg_gfa_seq_fa_len_linear_f_1142192_1143178

3. alpha-D-Glucose 1-phosphate 1,6-phosphomutase, EC 5.4.2.2, 2.7.5.1
   Glucose-1-phosphate <-> D-glucose-6-phosphate  (cytosol)
   Genes: Rectum_out_p_ctg_gfa_seq_fa_len_linear_f_305369_306673

4. D-Ribose 1,5-phosphomutase, EC 5.4.2.2, 2.7.5.1
   Ribose 1-phosphate <-> ribose-5-phosphate  (cytosol)
   Genes: Rectum_out_p_ctg_gfa_seq_fa_len_linear_f_305369_306673

5. dTDPglucose 4-epimerase, EC 5.1.3.2
   dTDPglucose <-> dTDP-galactose  (cytosol)
   Genes: Rectum_out_p_ctg_gfa_seq_fa_len_linear_f_1142192_1143178

6. alpha-D-Hexose 1-phosphate 1,6-phosphomutase, EC 5.4.2.2, 2.7.5.1
   alpha-D-Hexose 1-phosphate <-> alpha-D-Hexose 6-phosphate  (cytosol)
   Genes: Rectum_out_p_ctg_gfa_seq_fa_len_linear_f_305369_306673

7. alpha-D-glucose 1,6-phosphomutase, EC 5.4.2.2, 2.7.5.1
   Glucose-1-phosphate <-> beta-D-Glucose 6-phosphate  (cytosol)
   Genes: Rectum_out_p_ctg_gfa_seq_fa_len_linear_f_305369_306673

8. D-Ribose 1,5-phosphomutase, EC 5.4.2.2, 2.7.5.1
   Ribose 1-phosphate <-> alpha-D-Ribose 5-phosphate  (cytosol)
   Genes: Rectum_out_p_ctg_gfa_seq_fa_len_linear_f_305369_306673

Subsystem: D-galactose degradation I (Leloir pathway)